Pathway: Metabolic pathways - Paucilactobacillus hokkaidonensis (part 2 of 4)
KEGG pathway lho01100
Organism: Paucilactobacillus hokkaidonensis (Prokaryotes > Bacteria > Bacilli > Paucilactobacillus)
Genes are placed on KEGG's reference pathway by orthology. The organism may not use every step.
Only part of this genome's gene assignments is listed here.

Glucuronate degradation, glucuronate => pyruvate + glyceraldehyde-3P (module M00061, complete in this genome)
Step 5: 2-Dehydro-3-deoxy-6-phospho-D-gluconate <=> Pyruvate + D-Glyceraldehyde 3-phosphate. 2-Dehydro-3-deoxy-6-phospho-D-gluconate <=> D-Glyceraldehyde 3-phosphate + Pyruvate (R05605, EC 4.1.2.14). Catalysed by 2-dehydro-3-deoxyphosphogluconate aldolase / (4S)-4-hydroxy-2-oxoglutarate aldolase: LOOC260_107760, LOOC260_120750.

Coenzyme A biosynthesis, pantothenate => CoA (module M00120, complete in this genome)
Step 1: Pantothenate <=> D-4'-Phosphopantothenate. ATP + Pantothenate <=> ADP + D-4'-Phosphopantothenate (R03018, EC 2.7.1.33). Catalysed by type I pantothenate kinase: coaA (LOOC260_118920), LOOC260_120280.
Step 2: D-4'-Phosphopantothenate <=> (R)-4'-Phosphopantothenoyl-L-cysteine. CTP + D-4'-Phosphopantothenate + L-Cysteine <=> CMP + Diphosphate + (R)-4'-Phosphopantothenoyl-L-cysteine (R04231, EC 6.3.2.5). Catalysed by phosphopantothenoylcysteine decarboxylase / phosphopantothenate---cysteine ligase: LOOC260_110290.
Step 3: (R)-4'-Phosphopantothenoyl-L-cysteine <=> Pantetheine 4'-phosphate. (R)-4'-Phosphopantothenoyl-L-cysteine <=> Pantetheine 4'-phosphate + CO2 (R03269, EC 4.1.1.36). Catalysed by phosphopantothenoylcysteine decarboxylase / phosphopantothenate---cysteine ligase: LOOC260_110290.
Step 4: Pantetheine 4'-phosphate <=> Dephospho-CoA. ATP + Pantetheine 4'-phosphate <=> Diphosphate + Dephospho-CoA (R03035, EC 2.7.7.3). Catalysed by pantetheine-phosphate adenylyltransferase: LOOC260_113350.
Step 5: Dephospho-CoA <=> CoA. ATP + Dephospho-CoA <=> ADP + CoA (R00130, EC 2.7.1.24). Catalysed by dephospho-CoA kinase: coaE (LOOC260_108940).

Adenine ribonucleotide biosynthesis, IMP => ADP,ATP (module M00049, complete in this genome)
Step 1: IMP <=> N6-(1,2-Dicarboxyethyl)-AMP. GTP + IMP + L-Aspartate <=> GDP + Orthophosphate + N6-(1,2-Dicarboxyethyl)-AMP (R01135, EC 6.3.4.4). Catalysed by adenylosuccinate synthase: purA (LOOC260_122390).
Step 2: N6-(1,2-Dicarboxyethyl)-AMP <=> AMP. N6-(1,2-Dicarboxyethyl)-AMP <=> Fumarate + AMP (R01083, EC 4.3.2.2). Catalysed by adenylosuccinate lyase: purB.
Step 3: AMP <=> ADP. ATP + AMP <=> 2 ADP (R00127, EC 2.7.4.3). Catalysed by adenylate kinase: adk (LOOC260_105590).
Step 4: ADP <=> ATP. ATP + NDP <=> ADP + Nucleoside triphosphate (R00331, EC 2.7.4.6). Catalysed by nucleoside-diphosphate kinase: LOOC260_103130.

C1-unit interconversion, prokaryotes (module M00140, complete in this genome)
Step 1: Tetrahydrofolate <=> 5,10-Methylenetetrahydrofolate. 5,10-Methylenetetrahydrofolate + Glycine + H2O <=> Tetrahydrofolate + L-Serine (R00945, EC 2.1.2.1). Catalysed by glycine hydroxymethyltransferase: glyA (LOOC260_116060).
Step 2: 5,10-Methylenetetrahydrofolate <=> 5,10-Methenyltetrahydrofolate. 5,10-Methylenetetrahydrofolate + NADP+ <=> 5,10-Methenyltetrahydrofolate + NADPH (R01220, EC 1.5.1.5). Catalysed by methylenetetrahydrofolate dehydrogenase (NADP+) / methenyltetrahydrofolate cyclohydrolase: folD (LOOC260_110150).
Step 3: 5,10-Methenyltetrahydrofolate <=> 10-Formyltetrahydrofolate. 5,10-Methenyltetrahydrofolate + H2O <=> 10-Formyltetrahydrofolate + H+ (R01655, EC 3.5.4.9). Catalysed by methylenetetrahydrofolate dehydrogenase (NADP+) / methenyltetrahydrofolate cyclohydrolase: folD.
Step 4: 10-Formyltetrahydrofolate <=> Tetrahydrofolate. Tetrahydrofolate + Formate + ATP <=> ADP + Orthophosphate + 10-Formyltetrahydrofolate (R00943, EC 6.3.4.3). Catalysed by formate--tetrahydrofolate ligase: fhs (LOOC260_110950).

Galactose degradation, Leloir pathway, galactose => alpha-D-glucose-1P (module M00632, complete in this genome)
Step 1: D-Galactose <=> alpha-D-Galactose (R10619, EC 5.1.3.3). Catalysed by aldose 1-epimerase: LOOC260_102840, galM (LOOC260_119240).
Step 2: alpha-D-Galactose <=> alpha-D-Galactose 1-phosphate. ATP + alpha-D-Galactose <=> ADP + alpha-D-Galactose 1-phosphate (R01092, EC 2.7.1.6). Catalysed by galactokinase: galK (LOOC260_107710).
Step 3: alpha-D-Galactose 1-phosphate + UDP-glucose <=> UDP-alpha-D-galactose + D-Glucose 1-phosphate. UDP-glucose + alpha-D-Galactose 1-phosphate <=> D-Glucose 1-phosphate + UDP-alpha-D-galactose (R00955, EC 2.7.7.12). Catalysed by UDPglucose--hexose-1-phosphate uridylyltransferase: galT (LOOC260_107720).
Step 4: UDP-alpha-D-galactose <=> UDP-glucose. UDP-glucose <=> UDP-alpha-D-galactose (R00291, EC 5.1.3.2). Catalysed by UDP-glucose 4-epimerase: LOOC260_102390, galE (LOOC260_117240).

Fatty acid biosynthesis, initiation (module M00082, complete in this genome)
Step 1: Acetyl-CoA <=> Malonyl-CoA. ATP + Acetyl-CoA + HCO3- <=> ADP + Orthophosphate + Malonyl-CoA (R00742, EC 6.4.1.2). Catalysed by acetyl-CoA carboxylase, biotin carboxylase subunit: accC (LOOC260_104380), accC (LOOC260_200610); acetyl-CoA carboxylase carboxyl transferase subunit alpha: accA (LOOC260_104400), accA (LOOC260_200630); acetyl-CoA carboxylase carboxyl transferase subunit beta: accD (LOOC260_104390), accD (LOOC260_200620); acetyl-CoA carboxylase biotin carboxyl carrier protein: accB (LOOC260_104370), accB (LOOC260_200590).
Step 2: Malonyl-CoA <=> Malonyl-[acyl-carrier protein]. Malonyl-CoA + Acyl-carrier protein <=> CoA + Malonyl-[acyl-carrier protein] (R01626, EC 2.3.1.39). Catalysed by [acyl-carrier-protein] S-malonyltransferase: fabD (LOOC260_200560).
Step 3: From the substrate of step 1: Acetyl-CoA <=> Acetyl-[acyl-carrier protein]. Reaction R01624.
Step 4: Acetyl-[acyl-carrier protein] + Malonyl-[acyl-carrier protein] <=> Acetoacetyl-[acp]. Reaction R04355 (fabF), as in step 1 of module M00083.
- Alternative to steps 3-4: Acetyl-CoA + Malonyl-[acyl-carrier protein] <=> Acetoacetyl-[acp]. Acetyl-CoA + Malonyl-[acyl-carrier protein] <=> Acetoacetyl-[acp] + CoA + CO2 (R10707, EC 2.3.1.180). Catalysed by 3-oxoacyl-[acyl-carrier-protein] synthase III: fabH (LOOC260_104360), fabH (LOOC260_200540).

Thiamine salvage pathway, HMP/HET => TMP (module M00899, complete in this genome)
Step 1: 5-(2-Hydroxyethyl)-4-methylthiazole <=> 4-Methyl-5-(2-phosphooxyethyl)thiazole. ATP + 5-(2-Hydroxyethyl)-4-methylthiazole <=> ADP + 4-Methyl-5-(2-phosphooxyethyl)thiazole (R04448, EC 2.7.1.50). Catalysed by hydroxyethylthiazole kinase: thiM (LOOC260_122040).
Step 2: New starting compound: 4-Amino-5-hydroxymethyl-2-methylpyrimidine <=> 4-Amino-2-methyl-5-(phosphooxymethyl)pyrimidine. ATP + 4-Amino-5-hydroxymethyl-2-methylpyrimidine <=> ADP + 4-Amino-2-methyl-5-(phosphooxymethyl)pyrimidine (R03471, EC 2.7.1.49). Catalysed by hydroxymethylpyrimidine/phosphomethylpyrimidine kinase: LOOC260_112790, thiD (LOOC260_122030).
Step 3: 4-Amino-2-methyl-5-(phosphooxymethyl)pyrimidine <=> 4-Amino-5-hydroxymethyl-2-methylpyrimidine diphosphate. ATP + 4-Amino-2-methyl-5-(phosphooxymethyl)pyrimidine <=> ADP + 4-Amino-5-hydroxymethyl-2-methylpyrimidine diphosphate (R04509, EC 2.7.4.7). Catalysed by hydroxymethylpyrimidine/phosphomethylpyrimidine kinase: LOOC260_112790, thiD.
Step 4: 4-Amino-5-hydroxymethyl-2-methylpyrimidine diphosphate + 4-Methyl-5-(2-phosphooxyethyl)thiazole <=> Thiamin monophosphate. 4-Amino-5-hydroxymethyl-2-methylpyrimidine diphosphate + 4-Methyl-5-(2-phosphooxyethyl)thiazole <=> Diphosphate + Thiamin monophosphate (R03223, EC 2.5.1.3). Catalysed by thiamine-phosphate pyrophosphorylase: thiE (LOOC260_122020).

C10-C20 isoprenoid biosynthesis, bacteria (module M00364, complete in this genome)
Step 1: Dimethylallyl diphosphate + Isopentenyl diphosphate <=> Geranyl diphosphate. Dimethylallyl diphosphate + Isopentenyl diphosphate <=> Diphosphate + Geranyl diphosphate (R01658, EC 2.5.1.1). Catalysed by geranylgeranyl diphosphate synthase, type II: LOOC260_110180.
Step 2: Geranyl diphosphate + Isopentenyl diphosphate <=> trans,trans-Farnesyl diphosphate. Geranyl diphosphate + Isopentenyl diphosphate <=> Diphosphate + trans,trans-Farnesyl diphosphate (R02003, EC 2.5.1.10). Catalysed by geranylgeranyl diphosphate synthase, type II: LOOC260_110180.
Step 3: trans,trans-Farnesyl diphosphate + Isopentenyl diphosphate <=> Geranylgeranyl diphosphate. trans,trans-Farnesyl diphosphate + Isopentenyl diphosphate <=> Diphosphate + Geranylgeranyl diphosphate (R02061, EC 2.5.1.29). Catalysed by geranylgeranyl diphosphate synthase, type II: LOOC260_110180.

Proline biosynthesis, glutamate => proline (module M00015, complete in this genome)
Step 1: L-Glutamate <=> L-Glutamyl 5-phosphate. ATP + L-Glutamate <=> ADP + L-Glutamyl 5-phosphate (R00239, EC 2.7.2.11). Catalysed by glutamate 5-kinase: LOOC260_120620.
Step 2: L-Glutamyl 5-phosphate <=> L-Glutamate 5-semialdehyde. L-Glutamate 5-semialdehyde + Orthophosphate + NADP+ <=> L-Glutamyl 5-phosphate + NADPH + H+ (R03313, EC 1.2.1.41). Catalysed by glutamate-5-semialdehyde dehydrogenase: LOOC260_120610.
Step 3: L-Glutamate 5-semialdehyde <=> (S)-1-Pyrroline-5-carboxylate. L-Glutamate 5-semialdehyde <=> (S)-1-Pyrroline-5-carboxylate + H2O (R03314). Non-enzymatic.
Step 4: (S)-1-Pyrroline-5-carboxylate <=> L-Proline. L-Proline + NADP+ <=> (S)-1-Pyrroline-5-carboxylate + NADPH + H+ (R01251, EC 1.5.1.2). Catalysed by pyrroline-5-carboxylate reductase: LOOC260_104270.

UDP-Glc biosynthesis, Glc => UDP-Glc (module M00549, complete in this genome)
Step 1: alpha-D-Glucose <=> alpha-D-Glucose 6-phosphate. ATP + alpha-D-Glucose <=> ADP + alpha-D-Glucose 6-phosphate (R01786, EC 2.7.1.2). Catalysed by glucokinase: LOOC260_100960, LOOC260_109340.
Step 2: alpha-D-Glucose 6-phosphate <=> D-Glucose 1-phosphate. D-Glucose 1-phosphate <=> alpha-D-Glucose 6-phosphate (R00959, EC 5.4.2.2). Catalysed by phosphoglucomutase: pgm (LOOC260_116920).
Step 3: D-Glucose 1-phosphate <=> UDP-glucose. UTP + D-Glucose 1-phosphate <=> Diphosphate + UDP-glucose (R00289, EC 2.7.7.9). Catalysed by UTP--glucose-1-phosphate uridylyltransferase: LOOC260_116950.

Arginine biosynthesis, ornithine => arginine (module M00844, complete in this genome)
Step 1: Carbamoyl phosphate + L-Ornithine <=> L-Citrulline. Carbamoyl phosphate + L-Ornithine <=> Orthophosphate + L-Citrulline (R01398, EC 2.1.3.3). Catalysed by ornithine carbamoyltransferase: argF (LOOC260_100350).
Step 2: L-Citrulline + L-Aspartate <=> N-(L-Arginino)succinate. ATP + L-Citrulline + L-Aspartate <=> AMP + Diphosphate + N-(L-Arginino)succinate (R01954, EC 6.3.4.5). Catalysed by argininosuccinate synthase: argG (LOOC260_116870).
Step 3: N-(L-Arginino)succinate <=> L-Arginine + Fumarate. N-(L-Arginino)succinate <=> Fumarate + L-Arginine (R01086, EC 4.3.2.1). Catalysed by argininosuccinate lyase: LOOC260_116860.

Cysteine biosynthesis, serine => cysteine (module M00021, complete in this genome)
Step 1: L-Serine <=> O-Acetyl-L-serine. L-Serine + Acetyl-CoA <=> O-Acetyl-L-serine + CoA (R00586, EC 2.3.1.30). Catalysed by serine O-acetyltransferase: LOOC260_103730.
Step 2: O-Acetyl-L-serine + Hydrogen sulfide <=> L-Cysteine. O-Acetyl-L-serine + Hydrogen sulfide <=> L-Cysteine + Acetate (R00897, EC 2.5.1.47). Catalysed by cysteine synthase: cysK (LOOC260_103710).

Phosphate acetyltransferase-acetate kinase pathway, acetyl-CoA => acetate (module M00579, complete in this genome)
Step 1: Acetyl-CoA <=> Acetyl phosphate. Acetyl-CoA + Orthophosphate <=> CoA + Acetyl phosphate (R00230, EC 2.3.1.8). Catalysed by phosphate acetyltransferase: pta (LOOC260_116570).
Step 2: Acetyl phosphate <=> Acetate. ATP + Acetate <=> ADP + Acetyl phosphate (R00315, EC 2.7.2.1). Catalysed by acetate kinase: ackA (LOOC260_114980).

Lysine biosynthesis, succinyl-DAP pathway, aspartate => lysine (module M00016, partly present)
Step 1: L-Aspartate <=> 4-Phospho-L-aspartate. Reaction R00480 (lysC), as in step 1 of module M00525.
Step 2: 4-Phospho-L-aspartate <=> L-Aspartate 4-semialdehyde. Reaction R02291 (LOOC260_102000, LOOC260_119760), as in step 2 of module M00525.
Step 3: L-Aspartate 4-semialdehyde <=> (2S,4S)-4-Hydroxy-2,3,4,5-tetrahydrodipicolinate. Reaction R10147 (LOOC260_113270), as in step 3 of module M00525.
Step 4: (2S,4S)-4-Hydroxy-2,3,4,5-tetrahydrodipicolinate <=> 2,3,4,5-Tetrahydrodipicolinate. Reaction R04198 (dapB), as in step 4 of module M00525. Alternatively: Reaction R04199 (dapB), as in step 4 of module M00525.
Step 5: 2,3,4,5-Tetrahydrodipicolinate <=> N-Succinyl-2-L-amino-6-oxoheptanedioate. Reaction R04365.
Step 6: N-Succinyl-2-L-amino-6-oxoheptanedioate <=> N-Succinyl-LL-2,6-diaminoheptanedioate. N-Succinyl-LL-2,6-diaminoheptanedioate + 2-Oxoglutarate <=> N-Succinyl-2-L-amino-6-oxoheptanedioate + L-Glutamate (R04475, EC 2.6.1.17). Catalysed by acetylornithine/N-succinyldiaminopimelate aminotransferase: argD.
Step 7: N-Succinyl-LL-2,6-diaminoheptanedioate <=> LL-2,6-Diaminoheptanedioate. N-Succinyl-LL-2,6-diaminoheptanedioate + H2O <=> Succinate + LL-2,6-Diaminoheptanedioate (R02734, EC 3.5.1.18). Catalysed by succinyl-diaminopimelate desuccinylase: LOOC260_120580.
Step 8: LL-2,6-Diaminoheptanedioate <=> meso-2,6-Diaminoheptanedioate. Reaction R02735 (dapF), as in step 8 of module M00525.
Step 9: meso-2,6-Diaminoheptanedioate <=> L-Lysine. Reaction R00451 (lysA), as in step 9 of module M00525.

Methionine biosynthesis, aspartate => homoserine => methionine (module M00017, partly present)
Step 1: L-Aspartate <=> 4-Phospho-L-aspartate. Reaction R00480 (lysC), as in step 1 of module M00525.
Step 2: 4-Phospho-L-aspartate <=> L-Aspartate 4-semialdehyde. Reaction R02291 (LOOC260_102000, LOOC260_119760), as in step 2 of module M00525.
Step 3: L-Aspartate 4-semialdehyde <=> L-Homoserine. Reaction R01773 (LOOC260_119510), as in step 3 of module M00018. Alternatively: Reaction R01775 (LOOC260_119510), as in step 3 of module M00018.
Step 4: L-Homoserine <=> O-Succinyl-L-homoserine. Succinyl-CoA + L-Homoserine <=> CoA + O-Succinyl-L-homoserine (R01777, EC 2.3.1.46). Catalysed by homoserine O-succinyltransferase/O-acetyltransferase: LOOC260_114020.
Step 5: O-Succinyl-L-homoserine <=> L-Cystathionine. Reaction R03260.
Step 6: From the product of step 3: L-Homoserine <=> O-Phospho-L-homoserine. Reaction R01771 (thrB), as in step 4 of module M00018.
Step 7: O-Phospho-L-homoserine <=> L-Cystathionine. Reaction R13363.
Step 8: L-Cystathionine <=> L-Homocysteine. L-Cystathionine + H2O <=> L-Homocysteine + Ammonia + Pyruvate (R01286, EC 4.4.1.13). Catalysed by cysteine-S-conjugate beta-lyase: metC (LOOC260_103720), LOOC260_122340; cysteine-S-conjugate beta-lyase: LOOC260_101150.
Step 9: L-Homocysteine <=> L-Methionine. 5-Methyltetrahydropteroyltri-L-glutamate + L-Homocysteine <=> Tetrahydropteroyltri-L-glutamate + L-Methionine (R04405, EC 2.1.1.14). Catalysed by 5-methyltetrahydropteroyltriglutamate--homocysteine methyltransferase: LOOC260_121880.

Pimeloyl-ACP biosynthesis, BioC-BioH pathway, malonyl-ACP => pimeloyl-ACP (module M00572, partly present)
Step 1: Malonyl-[acyl-carrier protein] <=> Malonyl-[acp] methyl ester. Reaction R09543.
Step 2: Malonyl-[acp] methyl ester <=> 3-Ketoglutaryl-[acp] methyl ester. Malonyl-[acp] methyl ester + Malonyl-[acyl-carrier protein] <=> 3-Ketoglutaryl-[acp] methyl ester + CO2 + Acyl-carrier protein (R10115, EC 2.3.1.179). Catalysed by 3-oxoacyl-[acyl-carrier-protein] synthase II: fabF.
Step 3: 3-Ketoglutaryl-[acp] methyl ester <=> 3-Hydroxyglutaryl-[acp] methyl ester. 3-Ketoglutaryl-[acp] methyl ester + NADPH + H+ <=> 3-Hydroxyglutaryl-[acp] methyl ester + NADP+ (R10116, EC 1.1.1.100). Catalysed by 3-oxoacyl-[acyl-carrier protein] reductase: fabG.
Step 4: 3-Hydroxyglutaryl-[acp] methyl ester <=> Enoylglutaryl-[acp] methyl ester. 3-Hydroxyglutaryl-[acp] methyl ester <=> Enoylglutaryl-[acp] methyl ester + H2O (R10117, EC 4.2.1.59). Catalysed by 3-hydroxyacyl-[acyl-carrier-protein] dehydratase: fabZ.
Step 5: Enoylglutaryl-[acp] methyl ester <=> Glutaryl-[acp] methyl ester. Enoylglutaryl-[acp] methyl ester + NADPH + H+ <=> Glutaryl-[acp] methyl ester + NADP+ (R10118, EC 1.3.1.10). Catalysed by enoyl-[acyl-carrier protein] reductase I: fabI.
Step 6: Glutaryl-[acp] methyl ester <=> 3-Ketopimeloyl-[acp] methyl ester. Glutaryl-[acp] methyl ester + Malonyl-[acyl-carrier protein] <=> 3-Ketopimeloyl-[acp] methyl ester + CO2 + Acyl-carrier protein (R10119, EC 2.3.1.179). Catalysed by 3-oxoacyl-[acyl-carrier-protein] synthase II: fabF.
Step 7: 3-Ketopimeloyl-[acp] methyl ester <=> 3-Hydroxypimeloyl-[acp] methyl ester. 3-Ketopimeloyl-[acp] methyl ester + NADPH + H+ <=> 3-Hydroxypimeloyl-[acp] methyl ester + NADP+ (R10120, EC 1.1.1.100). Catalysed by 3-oxoacyl-[acyl-carrier protein] reductase: fabG.
Step 8: 3-Hydroxypimeloyl-[acp] methyl ester <=> Enoylpimeloyl-[acp] methyl ester. 3-Hydroxypimeloyl-[acp] methyl ester <=> Enoylpimeloyl-[acp] methyl ester + H2O (R10121, EC 4.2.1.59). Catalysed by 3-hydroxyacyl-[acyl-carrier-protein] dehydratase: fabZ.
Step 9: Enoylpimeloyl-[acp] methyl ester <=> Pimeloyl-[acyl-carrier protein] methyl ester. Enoylpimeloyl-[acp] methyl ester + NADPH + H+ <=> Pimeloyl-[acyl-carrier protein] methyl ester + NADP+ (R10122, EC 1.3.1.10). Catalysed by enoyl-[acyl-carrier protein] reductase I: fabI.
Step 10: Pimeloyl-[acyl-carrier protein] methyl ester <=> Pimeloyl-[acyl-carrier protein]. Reaction R09725.

Tetrahydrofolate biosynthesis, GTP => THF (module M00126, partly present)
Step 1: GTP <=> Formamidopyrimidine nucleoside triphosphate. Reaction R00428.
Step 2: Formamidopyrimidine nucleoside triphosphate <=> 2,5-Diaminopyrimidine nucleoside triphosphate. Reaction R05046.
Step 3: 2,5-Diaminopyrimidine nucleoside triphosphate <=> 2,5-Diamino-6-(5'-triphosphoryl-3',4'-trihydroxy-2'-oxopentyl)-amino-4-oxopyrimidine. Reaction R05048.
Step 4: 2,5-Diamino-6-(5'-triphosphoryl-3',4'-trihydroxy-2'-oxopentyl)-amino-4-oxopyrimidine <=> 7,8-Dihydroneopterin 3'-triphosphate. Reaction R04639.
Step 5: 7,8-Dihydroneopterin 3'-triphosphate <=> Dihydroneopterin phosphate. Reaction R04638.
Step 6: Dihydroneopterin phosphate <=> 7,8-Dihydroneopterin. Reaction R04621.
Step 7: 7,8-Dihydroneopterin <=> 6-(Hydroxymethyl)-7,8-dihydropterin. 7,8-Dihydroneopterin <=> Glycolaldehyde + 6-(Hydroxymethyl)-7,8-dihydropterin (R03504, EC 4.1.2.25). Catalysed by 7,8-dihydroneopterin aldolase/epimerase/oxygenase: LOOC260_112930.
Step 8: 6-(Hydroxymethyl)-7,8-dihydropterin <=> 6-Hydroxymethyl-7,8-dihydropterin diphosphate. ATP + 6-(Hydroxymethyl)-7,8-dihydropterin <=> AMP + 6-Hydroxymethyl-7,8-dihydropterin diphosphate (R03503, EC 2.7.6.3). Catalysed by 2-amino-4-hydroxy-6-hydroxymethyldihydropteridine diphosphokinase: LOOC260_112920.
Step 9: From the product of step 7: 6-(Hydroxymethyl)-7,8-dihydropterin <=> Dihydropteroate. 6-(Hydroxymethyl)-7,8-dihydropterin + 4-Aminobenzoate <=> Dihydropteroate + H2O (R03066, EC 2.5.1.15). Catalysed by dihydropteroate synthase: LOOC260_112880.
Step 10: From the product of step 8: 6-Hydroxymethyl-7,8-dihydropterin diphosphate <=> Dihydropteroate. 6-Hydroxymethyl-7,8-dihydropterin diphosphate + 4-Aminobenzoate <=> Diphosphate + Dihydropteroate (R03067, EC 2.5.1.15). Catalysed by dihydropteroate synthase: LOOC260_112880.
Step 11: Dihydropteroate <=> Dihydrofolate. ATP + Dihydropteroate + L-Glutamate <=> ADP + Orthophosphate + Dihydrofolate (R02237, EC 6.3.2.12, 6.3.2.17). Catalysed by dihydrofolate synthase / folylpolyglutamate synthase: LOOC260_112900, LOOC260_115570.
Step 12: Dihydrofolate <=> Tetrahydrofolate. Tetrahydrofolate + NAD+ <=> Dihydrofolate + NADH + H+ (R00936, EC 1.5.1.3). Catalysed by dihydrofolate reductase: LOOC260_111330. Alternatively: Tetrahydrofolate + NADP+ <=> Dihydrofolate + NADPH + H+ (R00939, EC 1.5.1.3). Catalysed by dihydrofolate reductase: LOOC260_111330.

Shikimate pathway, phosphoenolpyruvate + erythrose-4P => chorismate (module M00022, partly present)
Step 1: Phosphoenolpyruvate + D-Erythrose 4-phosphate <=> 2-Dehydro-3-deoxy-D-arabino-heptonate 7-phosphate. Phosphoenolpyruvate + D-Erythrose 4-phosphate + H2O <=> 2-Dehydro-3-deoxy-D-arabino-heptonate 7-phosphate + Orthophosphate (R01826, EC 2.5.1.54). Catalysed by 3-deoxy-7-phosphoheptulonate synthase: aroF (LOOC260_120140).
Step 2: 2-Dehydro-3-deoxy-D-arabino-heptonate 7-phosphate <=> 3-Dehydroquinate. 2-Dehydro-3-deoxy-D-arabino-heptonate 7-phosphate <=> 3-Dehydroquinate + Orthophosphate (R03083, EC 4.2.3.4). Catalysed by 3-dehydroquinate synthase: aroB (LOOC260_120130).
Step 3: 3-Dehydroquinate <=> 3-Dehydroshikimate. 3-Dehydroquinate <=> 3-Dehydroshikimate + H2O (R03084, EC 4.2.1.10). Catalysed by 3-dehydroquinate dehydratase I: aroD (LOOC260_120170).
Step 4: 3-Dehydroshikimate <=> Shikimate. Reaction R02413.
Step 5: Shikimate <=> Shikimate 3-phosphate. ATP + Shikimate <=> ADP + Shikimate 3-phosphate (R02412, EC 2.7.1.71). Catalysed by shikimate kinase: aroK (LOOC260_120090).
Step 6: Shikimate 3-phosphate <=> 5-O-(1-Carboxyvinyl)-3-phosphoshikimate. Phosphoenolpyruvate + Shikimate 3-phosphate <=> Orthophosphate + 5-O-(1-Carboxyvinyl)-3-phosphoshikimate (R03460, EC 2.5.1.19). Catalysed by 3-phosphoshikimate 1-carboxyvinyltransferase: aroA (LOOC260_120110).
Step 7: 5-O-(1-Carboxyvinyl)-3-phosphoshikimate <=> Chorismate. 5-O-(1-Carboxyvinyl)-3-phosphoshikimate <=> Chorismate + Orthophosphate (R01714, EC 4.2.3.5). Catalysed by chorismate synthase: aroC (LOOC260_120120).

De novo pyrimidine biosynthesis, glutamine (+ PRPP) => UMP (module M00051, partly present)
Step 1: L-Glutamine <=> Carbamoyl phosphate. 2 ATP + L-Glutamine + HCO3- + H2O <=> 2 ADP + Orthophosphate + L-Glutamate + Carbamoyl phosphate (R00575, EC 6.3.5.5). Catalysed by carbamoyl-phosphate synthase large subunit: carB (LOOC260_100290), LOOC260_110990, carB (LOOC260_122160); carbamoyl-phosphate synthase small subunit: carA (LOOC260_100300), LOOC260_110980, carA (LOOC260_122170).
Step 2: Carbamoyl phosphate <=> N-Carbamoyl-L-aspartate. Carbamoyl phosphate + L-Aspartate <=> Orthophosphate + N-Carbamoyl-L-aspartate (R01397, EC 2.1.3.2). Catalysed by aspartate carbamoyltransferase catalytic subunit: pyrB (LOOC260_122190).
Step 3: N-Carbamoyl-L-aspartate <=> (S)-Dihydroorotate. (S)-Dihydroorotate + H2O <=> N-Carbamoyl-L-aspartate (R01993, EC 3.5.2.3). Catalysed by dihydroorotase: LOOC260_105780, pyrC (LOOC260_122180).
Step 4: (S)-Dihydroorotate <=> Orotate. (S)-Dihydroorotate + NAD+ <=> Orotate + H+ + NADH (R01869, EC 1.3.1.14). Catalysed by dihydroorotate dehydrogenase (NAD+) catalytic subunit: pyrD (LOOC260_122150).
Step 5: Orotate + 5-Phospho-alpha-D-ribose 1-diphosphate <=> Orotidine 5'-phosphate. Orotidine 5'-phosphate + Diphosphate <=> Orotate + 5-Phospho-alpha-D-ribose 1-diphosphate (R01870, EC 2.4.2.10). Catalysed by orotate phosphoribosyltransferase: pyrE (LOOC260_122130).
Step 6: Orotidine 5'-phosphate <=> UMP. Orotidine 5'-phosphate <=> UMP + CO2 (R00965, EC 4.1.1.23). Catalysed by orotidine-5'-phosphate decarboxylase: pyrF (LOOC260_122140).

C5 isoprenoid biosynthesis, mevalonate pathway (module M00095, partly present)
Step 1: Acetyl-CoA <=> Acetoacetyl-CoA. Reaction R00238.
Step 2: Acetoacetyl-CoA + Acetyl-CoA <=> (S)-3-Hydroxy-3-methylglutaryl-CoA. (S)-3-Hydroxy-3-methylglutaryl-CoA + CoA <=> Acetyl-CoA + H2O + Acetoacetyl-CoA (R01978, EC 2.3.3.10). Catalysed by hydroxymethylglutaryl-CoA synthase: LOOC260_112180.
Step 3: (S)-3-Hydroxy-3-methylglutaryl-CoA <=> (R)-Mevalonate. Reaction R02082.
Step 4: (R)-Mevalonate <=> (R)-5-Phosphomevalonate. ATP + (R)-Mevalonate <=> ADP + (R)-5-Phosphomevalonate (R02245, EC 2.7.1.36). Catalysed by mevalonate kinase: mvk (LOOC260_110690).
Step 5: (R)-5-Phosphomevalonate <=> (R)-5-Diphosphomevalonate. ATP + (R)-5-Phosphomevalonate <=> ADP + (R)-5-Diphosphomevalonate (R03245, EC 2.7.4.2). Catalysed by phosphomevalonate kinase: LOOC260_110670.
Step 6: (R)-5-Diphosphomevalonate <=> Isopentenyl diphosphate. ATP + (R)-5-Diphosphomevalonate <=> ADP + Orthophosphate + Isopentenyl diphosphate + CO2 (R01121, EC 4.1.1.33). Catalysed by diphosphomevalonate decarboxylase: mvaD (LOOC260_110680).
Step 7: Isopentenyl diphosphate <=> Dimethylallyl diphosphate (R01123, EC 5.3.3.2). Catalysed by isopentenyl-diphosphate Delta-isomerase: LOOC260_110660.

Cysteine biosynthesis, methionine => cysteine (module M00609, partly present)
Step 1: L-Methionine <=> S-Adenosyl-L-methionine. Orthophosphate + Diphosphate + S-Adenosyl-L-methionine <=> ATP + L-Methionine + H2O (R00177, EC 2.5.1.6). Catalysed by S-adenosylmethionine synthetase: LOOC260_108200.
Step 2: S-Adenosyl-L-methionine <=> S-Adenosyl-L-homocysteine. Reaction R10404.
Step 3: S-Adenosyl-L-homocysteine <=> S-Ribosyl-L-homocysteine. S-Adenosyl-L-homocysteine + H2O <=> S-Ribosyl-L-homocysteine + Adenine (R00194, EC 3.2.2.9). Catalysed by adenosylhomocysteine nucleosidase: LOOC260_113670.
Step 4: S-Ribosyl-L-homocysteine <=> L-Homocysteine. S-Ribosyl-L-homocysteine <=> (S)-4,5-Dihydroxypentane-2,3-dione + L-Homocysteine (R01291, EC 4.4.1.21). Catalysed by S-ribosylhomocysteine lyase: LOOC260_116880.
Step 5: L-Homocysteine <=> L-Cystathionine. Reaction R10305.
Step 6: L-Cystathionine <=> L-Cysteine. Reaction R01001.

Serine biosynthesis, glycerate-3P => serine (module M00020, partly present)
Step 1: 3-Phospho-D-glycerate <=> 3-Phosphonooxypyruvate. 3-Phospho-D-glycerate + NAD+ <=> 3-Phosphonooxypyruvate + NADH + H+ (R01513, EC 1.1.1.95). Catalysed by D-3-phosphoglycerate dehydrogenase / 2-oxoglutarate reductase: LOOC260_119630.
Step 2: 3-Phosphonooxypyruvate <=> O-Phospho-L-serine. O-Phospho-L-serine + 2-Oxoglutarate <=> 3-Phosphonooxypyruvate + L-Glutamate (R04173, EC 2.6.1.52). Catalysed by phosphoserine aminotransferase: LOOC260_119640.
Step 3: O-Phospho-L-serine <=> L-Serine. Reaction R00582.

Glutathione biosynthesis, glutamate => glutathione (module M00118, partly present)
Step 1: L-Glutamate <=> gamma-L-Glutamyl-L-cysteine. ATP + L-Glutamate + L-Cysteine <=> ADP + Orthophosphate + gamma-L-Glutamyl-L-cysteine (R00894, EC 6.3.2.2). Catalysed by glutamate---cysteine ligase: gshA (LOOC260_102330), LOOC260_106370, gshF (LOOC260_118620), gshA (LOOC260_119900).
Step 2: gamma-L-Glutamyl-L-cysteine <=> Glutathione. ATP + gamma-L-Glutamyl-L-cysteine + Glycine <=> ADP + Orthophosphate + Glutathione (R00497, EC 6.3.2.3). Catalysed by glutamate---cysteine ligase / glutathione synthase: gshF.

Guanine ribonucleotide degradation, GMP => Urate (module M00959, partly present)
Step 1: GMP <=> Guanosine. Reaction R01227.
Step 2: Guanosine <=> Guanine. Guanosine + Orthophosphate <=> Guanine + alpha-D-Ribose 1-phosphate (R02147, EC 2.4.2.1). Catalysed by purine-nucleoside phosphorylase: deoD (LOOC260_119000).
Step 3: Guanine <=> Xanthine. Guanine + H2O <=> Xanthine + Ammonia (R01676, EC 3.5.4.3). Catalysed by guanine deaminase: LOOC260_107320.
Step 4: Xanthine <=> Urate. Reaction R02103 or R02107.

Further reactions
- (S)-3-Hydroxyhexadecanoyl-CoA <=> 3-Oxopalmitoyl-CoA. (S)-3-Hydroxyhexadecanoyl-CoA + NAD+ <=> 3-Oxopalmitoyl-CoA + NADH + H+ (R04737, EC 1.1.1.35). Catalysed by 3-hydroxyacyl-CoA dehydrogenase: LOOC260_119260.
- (S)-3-Hydroxytetradecanoyl-CoA <=> 3-Oxotetradecanoyl-CoA. (S)-3-Hydroxytetradecanoyl-CoA + NAD+ <=> 3-Oxotetradecanoyl-CoA + NADH (R04739, EC 1.1.1.35). Catalysed by 3-hydroxyacyl-CoA dehydrogenase: LOOC260_119260.
- (S)-3-Hydroxydodecanoyl-CoA <=> 3-Oxododecanoyl-CoA. (S)-3-Hydroxydodecanoyl-CoA + NAD+ <=> 3-Oxododecanoyl-CoA + NADH + H+ (R04741, EC 1.1.1.35). Catalysed by 3-hydroxyacyl-CoA dehydrogenase: LOOC260_119260.
- (S)-Hydroxydecanoyl-CoA <=> 3-Oxodecanoyl-CoA. (S)-Hydroxydecanoyl-CoA + NAD+ <=> 3-Oxodecanoyl-CoA + NADH + H+ (R04743, EC 1.1.1.35). Catalysed by 3-hydroxyacyl-CoA dehydrogenase: LOOC260_119260.
- (S)-3-Hydroxyoctanoyl-CoA <=> 3-Oxooctanoyl-CoA. (S)-3-Hydroxyoctanoyl-CoA + NAD+ <=> 3-Oxooctanoyl-CoA + NADH + H+ (R04745, EC 1.1.1.35). Catalysed by 3-hydroxyacyl-CoA dehydrogenase: LOOC260_119260.
- (S)-Hydroxyhexanoyl-CoA <=> 3-Oxohexanoyl-CoA. (S)-Hydroxyhexanoyl-CoA + NAD+ <=> 3-Oxohexanoyl-CoA + NADH + H+ (R04748, EC 1.1.1.35). Catalysed by 3-hydroxyacyl-CoA dehydrogenase: LOOC260_119260.
- Crotonoyl-CoA <=> (S)-3-Hydroxybutanoyl-CoA. (S)-3-Hydroxybutanoyl-CoA <=> Crotonoyl-CoA + H2O (R03026, EC 4.2.1.150). Catalysed by short-chain-enoyl-CoA hydratase: LOOC260_120340.
- (S)-3-Hydroxybutanoyl-CoA <=> Acetoacetyl-CoA. (S)-3-Hydroxybutanoyl-CoA + NAD+ <=> Acetoacetyl-CoA + NADH + H+ (R01975, EC 1.1.1.35). Catalysed by 3-hydroxyacyl-CoA dehydrogenase: LOOC260_119260.
- Fumarate <=> (S)-Malate. (S)-Malate <=> Fumarate + H2O (R01082, EC 4.2.1.2). Catalysed by fumarate hydratase, class II: LOOC260_112550.
- 2-Hydroxymuconate <=> gamma-Oxalocrotonate (R03966, EC 5.3.2.6). Catalysed by 4-oxalocrotonate tautomerase: LOOC260_110600.
- Acetaldehyde <=> Acetyl-CoA. Acetaldehyde + CoA + NAD+ <=> Acetyl-CoA + NADH + H+ (R00228, EC 1.2.1.10). Catalysed by acetaldehyde dehydrogenase / alcohol dehydrogenase: adhE (LOOC260_120500).
- 2-Hydroxy-5-methyl-cis,cis-muconate <=> 2-Oxo-5-methyl-cis-muconate (R05389, EC 5.3.2.6). Catalysed by 4-oxalocrotonate tautomerase: LOOC260_110600.
- Pyruvate <=> Oxaloacetate. ATP + Pyruvate + HCO3- <=> ADP + Orthophosphate + Oxaloacetate (R00344, EC 6.4.1.1). Catalysed by pyruvate carboxylase: pycA (LOOC260_113380).
- (R)-3-Hydroxybutanoyl-CoA <=> Crotonoyl-CoA. (R)-3-Hydroxybutanoyl-CoA <=> Crotonoyl-CoA + H2O (R03027, EC 4.2.1.55). Catalysed by 3-hydroxybutyryl-CoA dehydratase: LOOC260_120320.
- 2-Oxoglutarate <=> L-Glutamate. L-Glutamate + NADP+ + H2O <=> 2-Oxoglutarate + Ammonia + NADPH + H+ (R00248, EC 1.4.1.4). Catalysed by glutamate dehydrogenase (NADP+): LOOC260_100790.
- 5'-Methylthioadenosine <=> 5-Methylthio-D-ribose. 5'-Methylthioadenosine + H2O <=> Adenine + 5-Methylthio-D-ribose (R01401, EC 3.2.2.9). Catalysed by adenosylhomocysteine nucleosidase: LOOC260_113670.
- Pyruvate <=> (S)-2-Acetolactate. (S)-2-Acetolactate + CO2 <=> 2 Pyruvate (R00226, EC 2.2.1.6). Catalysed by acetolactate synthase I/II/III large subunit: LOOC260_108550.
- 2-Oxobutanoate <=> (S)-2-Aceto-2-hydroxybutanoate. Pyruvate + 2-Oxobutanoate <=> (S)-2-Aceto-2-hydroxybutanoate + CO2 (R08648, EC 2.2.1.6). Catalysed by acetolactate synthase I/II/III large subunit: LOOC260_108550.
- 5-Oxopentanoate <=> Glutarate. 5-Oxopentanoate + NAD+ + H2O <=> Glutarate + NADH + H+ (R02401, EC 1.2.1.20). Catalysed by succinate-semialdehyde dehydrogenase / glutarate-semialdehyde dehydrogenase: LOOC260_112170, LOOC260_121270.
- D-Glycerate <=> 2-Phospho-D-glycerate. D-Glycerate + ATP <=> 2-Phospho-D-glycerate + ADP (R08572, EC 2.7.1.165). Catalysed by glycerate 2-kinase: glxK (LOOC260_120020).
- L-Glutamate <=> L-Glutamyl-tRNA(Glu). tRNA(Glu) + L-Glutamate + ATP <=> L-Glutamyl-tRNA(Glu) + Diphosphate + AMP (R05578, EC 6.1.1.24). Catalysed by nondiscriminating glutamyl-tRNA synthetase: LOOC260_104530.
- 2-Phosphoglycolate <=> Glycolate. 2-Phosphoglycolate + H2O <=> Glycolate + Orthophosphate (R01334, EC 3.1.3.18). Catalysed by phosphoglycolate phosphatase: LOOC260_100390.
- Glycine <=> Ammonia. Glycine + Tetrahydrofolate + NAD+ <=> 5,10-Methylenetetrahydrofolate + Ammonia + CO2 + NADH + H+ (R01221, EC 1.4.1.27). Catalysed by dihydrolipoyl dehydrogenase: pdhD (LOOC260_113440).
- Uridine <=> alpha-D-Ribose 1-phosphate. Uridine + Orthophosphate <=> Uracil + alpha-D-Ribose 1-phosphate (R01876, EC 2.4.2.2). Catalysed by pyrimidine-nucleoside phosphorylase: LOOC260_118980.
- 5-Amino-6-(5'-phospho-D-ribitylamino)uracil <=> 5-Amino-6-(1-D-ribitylamino)uracil. 5-Amino-6-(5'-phospho-D-ribitylamino)uracil + H2O <=> 5-Amino-6-(1-D-ribitylamino)uracil + Orthophosphate (R07280, EC 3.1.3.104). Catalysed by 5-amino-6-(5-phospho-D-ribitylamino)uracil phosphatase: LOOC260_110630.
- Riboflavin <=> FMN. ATP + Riboflavin <=> ADP + FMN (R00549, EC 2.7.1.26). Catalysed by riboflavin kinase / FMN adenylyltransferase: LOOC260_111920.
- FMN <=> FAD. ATP + FMN <=> Diphosphate + FAD (R00161, EC 2.7.7.2). Catalysed by riboflavin kinase / FMN adenylyltransferase: LOOC260_111920.
- Adenylyl-[sulfur-carrier protein] <=> Thiocarboxy-[sulfur-carrier protein]. [Enzyme]-S-sulfanylcysteine + Adenylyl-[sulfur-carrier protein] + Reduced acceptor <=> AMP + Thiocarboxy-[sulfur-carrier protein] + [Enzyme]-cysteine + Acceptor (R07461, EC 2.8.1.4). Catalysed by tRNA uracil 4-sulfurtransferase: LOOC260_115610.
- 4-Amino-5-hydroxymethyl-2-methylpyrimidine diphosphate + 2-(2-Carboxy-4-methylthiazol-5-yl)ethyl phosphate <=> Thiamin monophosphate. 4-Amino-5-hydroxymethyl-2-methylpyrimidine diphosphate + 2-(2-Carboxy-4-methylthiazol-5-yl)ethyl phosphate <=> Thiamin monophosphate + Diphosphate + CO2 (R10712, EC 2.5.1.3). Catalysed by thiamine-phosphate pyrophosphorylase: thiE.
- 1,4-Dihydroxy-2-naphthoate + all-trans-Polyprenyl diphosphate <=> Demethylmenaquinol. all-trans-Polyprenyl diphosphate + 1,4-Dihydroxy-2-naphthoate <=> Demethylmenaquinol + Diphosphate + CO2 (R10757, EC 2.5.1.74). Catalysed by 1,4-dihydroxy-2-naphthoate polyprenyltransferase: LOOC260_106130.
- Demethylmenaquinol <=> Menaquinol. Demethylmenaquinol + S-Adenosyl-L-methionine <=> Menaquinol + S-Adenosyl-L-homocysteine (R09736, EC 2.1.1.163). Catalysed by demethylmenaquinone methyltransferase / 2-methoxy-6-polyprenyl-1,4-benzoquinol methylase: ubiE (LOOC260_101520).
